One subsystem of Azoarcus_sp._EbN1_SEED_model (yw595/SEED), a genome-scale metabolic model of Aromatoleum aromaticum EbN1: 3 reactions and 105 genes.

reaction | equation | compartment | EC | gene rule | PMID
Protein biosynthesis | → Protein biosynthesis | cytosol | - | peg.3923 and peg.930 and peg.931 and peg.4600 and peg.2608 and peg.660 and peg.661 and peg.2438 and peg.2439 and peg.2959 and peg.3507 and peg.3419 and peg.2785 and peg.2775 and peg.1539 and peg.1541 and peg.1542 and peg.1430 and peg.1687 and peg.2756 and peg.723 and peg.534 and peg.3105 and peg.4007 and peg.1441 and peg.2815 and peg.2798 and peg.664 and peg.665 and peg.666 and peg.667 and peg.668 and peg.669 and peg.670 and peg.671 and peg.672 and peg.673 and peg.674 and peg.675 and peg.676 and peg.677 and peg.678 and peg.679 and peg.680 and peg.681 and peg.682 and peg.683 and peg.684 and peg.759 and peg.760 and peg.761 and peg.762 and peg.764 and peg.2106 and peg.2107 and peg.1292 and peg.1293 and peg.1294 and peg.1295 and peg.1297 and peg.655 and peg.656 and peg.657 and peg.1987 and peg.1557 and peg.3929 and peg.4087 and peg.1434 and peg.1435 and peg.3326 and peg.2912 and peg.4080 and peg.2355 and peg.4099 and peg.1276 and peg.1277 | -
DNA replication | → DNA replication | cytosol | - | (peg.172 and peg.520 and peg.2783 and peg.3508 and peg.3509 and peg.2787 and peg.3651 and peg.3653 and peg.998 and peg.3093 and peg.1851 and peg.1426 and peg.2772 and peg.770 and peg.4047 and peg.995) or (peg.957 and peg.520 and peg.2783 and peg.3508 and peg.3509 and peg.2787 and peg.3651 and peg.3653 and peg.998 and peg.3093 and peg.1851 and peg.1426 and peg.2772 and peg.770 and peg.4047 and peg.995) or (peg.2793 and peg.520 and peg.2783 and peg.3508 and peg.3509 and peg.2787 and peg.3651 and peg.3653 and peg.998 and peg.3093 and peg.1851 and peg.1426 and peg.2772 and peg.770 and peg.4047 and peg.995) | -
RNA transcription | → RNA transcription | cytosol | - | peg.2771 and peg.658 and peg.659 and peg.1455 and peg.4079 and peg.3157 and peg.3322 and peg.1663 and peg.533 and peg.763 and peg.1582 | -

Genes: peg.3923, peg.930, peg.931, peg.4600, peg.2608, peg.660, peg.661, peg.2438, peg.2439, peg.2959, peg.3507, peg.3419, peg.2785, peg.2775, peg.1539, peg.1541, peg.1542, peg.1430, peg.1687, peg.2756, peg.723, peg.534, peg.3105, peg.4007, peg.1441, peg.2815, peg.2798, peg.664, peg.665, peg.666, peg.667, peg.668, peg.669, peg.670, peg.671, peg.672, peg.673, peg.674, peg.675, peg.676, peg.677, peg.678, peg.679, peg.680, peg.681, peg.682, peg.683, peg.684, peg.759, peg.760, peg.761, peg.762, peg.764, peg.2106, peg.2107, peg.1292, peg.1293, peg.1294, peg.1295, peg.1297, peg.655, peg.656, peg.657, peg.1987, peg.1557, peg.3929, peg.4087, peg.1434, peg.1435, peg.3326, peg.2912, peg.4080, peg.2355, peg.4099, peg.1276, peg.1277, peg.172, peg.520, peg.2783, peg.3508, peg.3509, peg.2787, peg.3651, peg.3653, peg.998, peg.3093, peg.1851, peg.1426, peg.2772, peg.770, peg.4047, peg.995, peg.957, peg.2793, peg.2771, peg.658, peg.659, peg.1455, peg.4079, peg.3157, peg.3322, peg.1663, peg.533, peg.763, peg.1582

Subsystem: Macromolecule biosynthesis